SRR9206474.asm1 (Gibbons-Lab/2021_microbiome_course_data): Cysteine Metabolism
Organism: an organism or community that the file does not name
17 reactions and 27 genes.
The model file names no subsystems; reactions are grouped by the subsystem or pathway that their identifiers have in BiGG, VMH, KEGG or MetaCyc, so a group may be only a fragment of its pathway.

1. 3-sulfino-alanine transaminase (irreversible) (3SALATAi), EC 2.6.1.1
   3-Sulfino-L-alanine + 2-Oxoglutarate + H+ <-> 3-Sulfinopyruvate + L-Glutamate  (cytosol)
   Genes: k141_1175_13 or k141_1501_52

2. Alanyl aminopeptidase (cys-gly) (AMPTASECG), EC 3.4.11.1, 3.4.11.2, 3.4.11.23, 3.4.13.-, 3.4.13.18
   Cys Gly + H2O -> L-Cysteine + Glycine  (cytosol)
   Genes: k141_1400_1 or k141_580_78 or k141_636_52 or k141_709_30 or (k141_229_38 and k141_967_32)

3. Cysteine Desulfhydrase (CYSDS), EC 4.4.1.1, 4.4.1.28, 4.4.1.8
   L-Cysteine + H2O -> Hydrogen sulfide + Ammonium + Pyruvate  (cytosol)
   Genes: k141_1175_33 or k141_580_26

4. Cysteine synthase (CYSS), EC 2.5.1.47, 2.5.1.65
   O-Acetyl-L-serine + Hydrogen sulfide -> Acetate + L-Cysteine + H+  (cytosol)
   Genes: k141_1175_33 or k141_478_20 or k141_533_19

5. Cysteine desulfurase (CYSDSF)
   L-Cysteine <-> L-Alanine + Sulfur  (cytosol)
   Genes: k141_606_142

6. Cysteine transaminase (CYSTA), EC 2.6.1.1, 2.6.1.3
   2-Oxoglutarate + L-Cysteine -> L-Glutamate + Mercaptopyruvate  (cytosol)
   Genes: k141_1100_29 or k141_1175_13 or k141_1501_52

7. Cysteine synthase (CYSS_2), EC 2.5.1.47, 2.5.1.65
   O-Acetyl-L-serine + Hydrogen sulfide -> Acetate + L-Cysteine + H+  (cytosol)
   Genes: k141_478_20

8. ASPA2
   3-Sulfino-L-alanine + 2-Oxoglutarate + H+ -> 3-Sulfinopyruvate + L-Glutamate  (cytosol)
   Genes: k141_1175_13

9. Sulfate adenyltransferase (SADT2), EC 2.7.7.4
   ATP + GTP + H2O + Sulfate -> Adenosine 5'-phosphosulfate + GDP + Phosphate + Diphosphate  (cytosol)
   Genes: k141_2152_45 and k141_2152_46

10. Adenylyl-sulfate kinase (ADSK), EC 2.7.1.25
   Adenosine 5'-phosphosulfate + ATP -> ADP + H+ + 3'-Phosphoadenylyl sulfate  (cytosol)
   Genes: k141_2152_44 or k141_2152_46 or k141_555_2 or (k141_2152_45 and k141_2152_46)

11. Phosphoadenylyl-sulfate reductase (thioredoxin) (PAPSR), EC 1.8.4.8
   3'-Phosphoadenylyl sulfate + Reduced thioredoxin -> 2 H+ + Adenosine 3',5'-bisphosphate + Sulfite + Oxidized thioredoxin  (cytosol)
   Genes: k141_1510_110 or k141_1841_42 or k141_2277_22

12. 3',5'-bisphosphate nucleotidase (BPNT), EC 3.1.3.7, 3.1.3.97
   H2O + Adenosine 3',5'-bisphosphate -> AMP + Phosphate  (cytosol)
   Genes: k141_2152_42

13. Sulfite reductase (NADPH2) (SULR), EC 1.8.1.2
   5 H+ + 3 Nicotinamide adenine dinucleotide phosphate - reduced + Sulfite -> 3 H2O + Hydrogen sulfide + 3 Nicotinamide adenine dinucleotide phosphate  (cytosol)
   Genes: k141_1963_5 or k141_2181_1

14. Serine O-acetyltransferase (SERAT), EC 2.3.1.30
   Acetyl-CoA + L-Serine <-> O-Acetyl-L-serine + Coenzyme A  (cytosol)
   Genes: k141_1983_52 or k141_243_12

15. Cysteine synthase  Thiosulfate (AHSERL4), EC 2.5.1.47, 2.5.1.49, 4.2.99.8
   O-Acetyl-L-serine + Reduced thioredoxin + Thiosulfate -> Acetate + L-Cysteine + H+ + Sulfite + Oxidized thioredoxin  (cytosol)
   Genes: k141_1175_33 or k141_478_20

16. O-acetyl-L-serine sulfhydrylase (SLCYSS), EC 2.5.1.47
   O-Acetyl-L-serine + Thiosulfate -> Acetate + S-Sulfo-L-cysteine  (cytosol)
   Genes: k141_478_20 or k141_636_30

17. S-sulfo-L-cysteine sulfite lyase (SCYSSL)
   2 Reduced glutathione + S-Sulfo-L-cysteine -> L-Cysteine + Oxidized glutathione + H+ + Sulfite  (cytosol)